EMBL GEMs Sutterella wadsworthensis HGA0223: Folate Metabolism
Organism: Sutterella wadsworthensis HGA0223
11 reactions and 7 genes.
The model file names no subsystems; reactions are grouped by the subsystem or pathway that their identifiers have in BiGG, VMH, KEGG or MetaCyc, so a group may be only a fragment of its pathway.

- ATP + Formate + 5,6,7,8-Tetrahydrofolate => 10-Formyltetrahydrofolate + ADP + Phosphate in the cytosol. Formate-tetrahydrofolate ligase (EC 6.3.4.3), encoded by folD or I6J16_RS06785.
- H2O + 5,10-Methenyltetrahydrofolate <=> 10-Formyltetrahydrofolate + H+ in the cytosol. Methenyltetrahydrofolate cyclohydrolase (EC 3.5.4.9), encoded by folD or I6J16_RS06785.
- Glycolaldehyde + H2O + NAD+ => Glycolate + 2 H+ + NADH in the cytosol. Glycolaldehyde dehydrogenase (EC 1.2.1.21), no gene assigned.
- ATP + 2 Amino 4 hydroxy 6 hydroxymethyl 7 8 dihydropteridine => AMP + H+ + 2 Amino 4 hydroxy 6 hydroxymethyl 7 8 dihydropteridine diphosphate in the cytosol. 2-amino-4-hydroxy-6-hydroxymethyldihydropteridine diphosphokinase, encoded by WP_005430858.1.
- 4-Aminobenzoate + 2 Amino 4 hydroxy 6 hydroxymethyl 7 8 dihydropteridine diphosphate => Dihydropteroate + Diphosphate in the cytosol. Dihydropteroate synthase (EC 2.5.1.15), encoded by WP_016475062.1.
- 5,10-Methylenetetrahydrofolate + NADP+ <=> 5,10-Methenyltetrahydrofolate + NADPH in the cytosol. Methylenetetrahydrofolate dehydrogenase (NADP) (EC 1.5.1.5), encoded by folD.
- H2O + 5,10-Methenyltetrahydrofolate => 5-Formyltetrahydrofolate + H+ in the cytosol. Tetrahydrofolate aminomethyltransferase (EC 2.1.2.10), encoded by glyA.
- 5-Formyltetrahydrofolate + H+ => H2O + 5,10-Methenyltetrahydrofolate in the cytosol. Aminomethyltransferase (EC 2.1.2.10), no gene assigned.
- 5,10-Methylenetetrahydrofolate + NAD+ => 5,10-Methenyltetrahydrofolate + NADH in the cytosol. Methylenetetrahydrofolate dehydrogenase  NAD (EC 1.5.1.15), encoded by I6J16_RS10170.
- 7,8-Dihydrofolate + NADP+ <=> NADPH + Folate in the cytosol. Dihydrofolate reductase, no gene assigned.
- NADPH + Folate => 7,8-Dihydrofolate + NADP+ in the cytosol. Folate reductase (EC 1.5.1.3), encoded by WP_016474937.1.

Genes: WP_016475062.1, WP_016474937.1, folD, I6J16_RS06785, WP_005430858.1, I6J16_RS10170, glyA